AGORA2 Bacillus cereus 95: Glycolysis/gluconeogenesis
Organism: Bacillus cereus 95
35 reactions and 65 genes.

reaction | equation | compartment | EC | gene rule | PMID
6PHBG: 6-phospho-beta-glucosidase | Water + Salicin 6-phosphate => 2-(Hydroxymethyl)phenol + D-Glucose 6-phosphate | cytosol | 3.2.1.86 | WP_000145758.1 or WP_000935469.1 or BCERE0016_RS26035 or BCERE0016_RS15100 | -
G6PI: alpha-D-Glucose 6-phosphate ketol-isomerase | D-Glucose 6-phosphate <=> beta-D-glucose 6-phosphate | cytosol | 5.3.1.9 | WP_000103658.1 or BCERE0016_RS24525 | -
G6PI3: beta-D-Glucose 6-phosphate ketol-isomerase | beta-D-glucose 6-phosphate <=> D-Fructose 6-phosphate | cytosol | 5.3.1.9 | BCERE0016_RS24525 or WP_000103658.1 | -
PFK: Phosphofructokinase | ATP + D-Fructose 6-phosphate => ADP + D-Fructose 1,6-bisphosphate + proton | cytosol | 2.7.1.11 | 526979.3.4832_22.peg | -
FBA: Fructose-Bisphosphate Aldolase | D-Fructose 1,6-bisphosphate <=> Dihydroxyacetone phosphate + Glyceraldehyde 3-phosphate | cytosol | 4.1.2.13 | 526979.3.5713_5.peg | -
TPI: Triose-Phosphate Isomerase | Dihydroxyacetone phosphate <=> Glyceraldehyde 3-phosphate | cytosol | 5.3.1.1 | 526979.3.5343_45.peg | -
D_GLY3PRi: glyceraldehyde-3-phosphate dehydrogenase (NADP+) irreversible | Glyceraldehyde 3-phosphate + Water + Nicotinamide adenine dinucleotide phosphate => 3-Phospho-D-glycerate + 2 proton + Nicotinamide adenine dinucleotide phosphate - reduced | cytosol | - | BCERE0016_RS03820 | -
PGK: Phosphoglycerate Kinase | 3-Phospho-D-glycerate + ATP <=> 3-Phospho-D-glyceroyl phosphate + ADP | cytosol | 2.7.2.3 | 526979.3.5342_30.peg | -
DPGM: Diphosphoglyceromutase | 3-Phospho-D-glyceroyl phosphate <=> 2,3-bisphosphonato-D-glycerate(5-) + proton | cytosol | 5.4.2.4 | BCERE0016_RS21260 or WP_001104191.1 | -
GAPD: Glyceraldehyde-3-Phosphate Dehydrogenase | Glyceraldehyde 3-phosphate + Nicotinamide adenine dinucleotide + hydrogenphosphate <=> 3-Phospho-D-glyceroyl phosphate + proton + Nicotinamide adenine dinucleotide - reduced | cytosol | 1.2.1.12, 1.2.1.59 | - | -
GAPD_NADP: D-Glyceraldehyde-3-phosphate:NADP+ oxidoreductase(phosphorylating) | Glyceraldehyde 3-phosphate + Nicotinamide adenine dinucleotide phosphate + hydrogenphosphate <=> 3-Phospho-D-glyceroyl phosphate + proton + Nicotinamide adenine dinucleotide phosphate - reduced | cytosol | 1.2.1.13, 1.2.1.59 | 526979.3.739_12.peg | -
PGM: Phosphoglycerate Mutase | D-Glycerate 2-phosphate <=> 3-Phospho-D-glycerate | cytosol | 5.4.2.1, 5.4.2.11, 5.4.2.12 | 526979.3.2743_33.peg or 526979.3.5344_34.peg | -
FBP: Fructose-Bisphosphatase | D-Fructose 1,6-bisphosphate + Water => D-Fructose 6-phosphate + hydrogenphosphate | cytosol | 3.1.3.11 | 526979.3.5489_10.peg or 526979.3.5710_10.peg | -
PGI: Glucose-6-Phosphate Isomerase | D-Glucose 6-phosphate <=> D-Fructose 6-phosphate | cytosol | 5.3.1.9 | 526979.3.5319_27.peg | -
6PHBG2: Salicin 6 phosphate glucohydrolase | Water + Salicin 6-phosphate => 2-(Hydroxymethyl)phenol + beta-D-glucose 6-phosphate | cytosol | 3.2.1.86 | (BCERE0016_RS15100 or WP_000145758.1 or WP_000935469.1 or BCERE0016_RS26035) or (WP_000145758.1 or BCERE0016_RS26035 or WP_000935469.1 or BCERE0016_RS15100) | -
AB6PGH: Arbutin 6-phosphate glucohydrolase | Arbutin 6-phosphate + Water => D-Glucose 6-phosphate + Hydroquinone | cytosol | 3.2.1.86 | WP_000145758.1 or WP_000935469.1 or BCERE0016_RS26035 or BCERE0016_RS15100 | -
AB6PGH2: Arbutin 6-phosphate glucohydrolase | Arbutin 6-phosphate + Water => beta-D-glucose 6-phosphate + Hydroquinone | cytosol | 3.2.1.86 | (BCERE0016_RS15100 or WP_000145758.1 or WP_000935469.1 or BCERE0016_RS26035) or (BCERE0016_RS15100 or WP_000145758.1 or BCERE0016_RS26035 or WP_000935469.1) | -
ALCD2x: alcohol dehydrogenase (ethanol) | Ethanol + Nicotinamide adenine dinucleotide <=> Acetaldehyde + proton + Nicotinamide adenine dinucleotide - reduced | cytosol | 1.1.1.1, 1.1.1.71 | (WP_000644533.1 or WP_000546077.1 or BCERE0016_RS27365 or WP_001158492.1 or WP_000645283.1 or WP_000437346.1 or BCERE0016_RS11090 or BCERE0016_RS23335) or (WP_000546077.1 or BCERE0016_RS27365 or WP_000644533.1 or WP_000437346.1 or BCERE0016_RS11090 or BCERE0016_RS23335 or WP_001158492.1 or WP_000645283.1) | -
ALDD2x: Aldehyde Dehydrogenase (Acetaldehyde, NAD) | Acetaldehyde + Water + Nicotinamide adenine dinucleotide => Acetate + 2 proton + Nicotinamide adenine dinucleotide - reduced | cytosol | 1.2.1.3, 1.2.1.5 | WP_000080288.1 or WP_000116798.1 or BCERE0016_RS17515 or BCERE0016_RS06545 or WP_000716439.1 | -
ACS: Acetyl Coenzyme A Synthetase | Acetate + ATP + Coenzyme A => Acetyl-CoA + AMP + Diphosphate | cytosol | 6.2.1.1 | BCERE0016_RS21730 | -
PDHbr: pyruvate dehydrogenase (dihydrolipoamide) reversible | S-Acetyldihydrolipoamide + Coenzyme A <=> Acetyl-CoA + dihydrolipoamide | cytosol | 2.3.1.12 | BCERE0016_RS19445 or BCERE0016_RS13470 | -
PDHc: pyruvate dehydrogenase (dihydrolipoamide dehydrogenase) | dihydrolipoamide + Nicotinamide adenine dinucleotide => proton + lipoamide + Nicotinamide adenine dinucleotide - reduced | cytosol | 1.8.1.4 | BCERE0016_RS20265 or BCERE0016_RS19450 or BCERE0016_RS13475 or BCERE0016_RS10500 | -
THMPPC: Thiamin diphosphate carboxylase | Acetaldehyde + Thiamine diphosphate <=> Hydroxy ethyl Thiamin diphosphate | cytosol | - | BCERE0016_RS12415 or BCERE0016_RS12415 | -
ALDD8x: aldehyde dehydrogenase D glyceraldehyde NAD | D-Glyceraldehyde + Water + Nicotinamide adenine dinucleotide => D-glycerate + 2 proton + Nicotinamide adenine dinucleotide - reduced | cytosol | - | WP_000116798.1 or WP_000080288.1 or WP_000716439.1 or BCERE0016_RS17515 or BCERE0016_RS06545 | -
BGLA1: 6-phospho-beta-glucosidase | 6-Phospho-beta-D-glucosyl-(1,4)-D-glucose + Water => D-Glucose 6-phosphate + D-glucose | cytosol | 3.2.1.86 | (BCERE0016_RS15100 or WP_000935469.1 or BCERE0016_RS26035 or WP_000145758.1) or (BCERE0016_RS15100 or WP_000935469.1 or BCERE0016_RS26035 or WP_000145758.1) | -
HEX1: Hexokinase (D-Glucose:ATP) | ATP + D-glucose => ADP + D-Glucose 6-phosphate + proton | cytosol | 2.7.1.1, 2.7.1.2 | WP_000391706.1 or BCERE0016_RS21280 | -
ENO: Enolase | D-Glycerate 2-phosphate <=> Water + Phosphoenolpyruvate | cytosol | 4.2.1.11 | 526979.3.5345_3.peg | -
PYK: Pyruvate Kinase | ADP + proton + Phosphoenolpyruvate => ATP + Pyruvate | cytosol | 2.7.1.40 | 526979.3.3807_36.peg or 526979.3.4833_36.peg | -
LDH_L: L-Lactate Dehydrogenase | L-lactate + Nicotinamide adenine dinucleotide <=> proton + Nicotinamide adenine dinucleotide - reduced + Pyruvate | cytosol | 1.1.1.27 | (BCERE0016_RS09470 or WP_000715326.1 or BCERE0016_RS24040 or BCERE0016_RS25085 or WP_000820659.1 or WP_000715339.1) or (BCERE0016_RS09470 or BCERE0016_RS24040 or WP_000715326.1 or BCERE0016_RS25085 or WP_000820659.1 or WP_000715339.1) | -
PPS: phosphoenolpyruvate synthase | ATP + Water + Pyruvate => AMP + 2 proton + Phosphoenolpyruvate + hydrogenphosphate | cytosol | 2.7.9.2 | BCERE0016_RS14745 or WP_000094201.1 | -
FRUK: fructose-1-phosphate kinase | ATP + D-Fructose 1-phosphate => ADP + D-Fructose 1,6-bisphosphate + proton | cytosol | 2.7.1.56 | (WP_000640848.1 or BCERE0016_RS19295) and unknown gene | -
GLGC: glucose-1-phosphate adenylyltransferase | ATP + D-Glucose 1-phosphate + proton => ADP alpha-D-glucoside(2-) + Diphosphate | cytosol | 2.7.7.27 | (BCERE0016_RS24050 or WP_000504154.1 or WP_000057611.1) and BCERE0016_RS24055 | -
HEXb: ATPD-glucose 6-phosphotransferase | ATP + beta D-glucose => ADP + beta-D-glucose 6-phosphate + proton | cytosol | 2.7.1.1 | WP_000391706.1 or BCERE0016_RS21280 | -
PEHL: 3-Phospho-D-erythronate hydro-lyase | 3-Phospho-D-erythronate <=> Water + Phosphoenol-4-deoxy-3-tetrulosonate | cytosol | - | BCERE0016_RS24125 or WP_000403268.1 | -
PFK_2: Phosphofructokinase | ATP + D-Tagatose 6-phosphate => ADP + proton + D-Tagatose 1,6-biphosphate | cytosol | 2.7.1.11 | ((BCERE0016_RS19295 or WP_000640848.1) and unknown gene) or BCERE0016_RS22065 or (BCERE0016_RS00055 or WP_000148227.1 or BCERE0016_RS00050) | -

Genes: WP_000145758.1, WP_000935469.1, BCERE0016_RS26035, BCERE0016_RS15100, BCERE0016_RS21730, WP_000644533.1, WP_000546077.1, BCERE0016_RS27365, WP_001158492.1, WP_000645283.1, WP_000437346.1, BCERE0016_RS11090, BCERE0016_RS23335, WP_000080288.1, WP_000116798.1, BCERE0016_RS17515, BCERE0016_RS06545, WP_000716439.1, BCERE0016_RS21260, WP_001104191.1, BCERE0016_RS03820, 526979.3.5345_3.peg, 526979.3.5713_5.peg, 526979.3.5489_10.peg, 526979.3.5710_10.peg, WP_000640848.1, BCERE0016_RS19295, WP_000103658.1, BCERE0016_RS24525, 526979.3.739_12.peg, BCERE0016_RS24050, WP_000504154.1, WP_000057611.1, BCERE0016_RS24055, WP_000391706.1, BCERE0016_RS21280, BCERE0016_RS09470, WP_000715326.1, BCERE0016_RS24040, BCERE0016_RS25085, WP_000820659.1, WP_000715339.1, BCERE0016_RS19445, BCERE0016_RS13470, BCERE0016_RS20265, BCERE0016_RS19450, BCERE0016_RS13475, BCERE0016_RS10500, BCERE0016_RS24125, WP_000403268.1, 526979.3.4832_22.peg, BCERE0016_RS22065, BCERE0016_RS00055, WP_000148227.1, BCERE0016_RS00050, 526979.3.5319_27.peg, 526979.3.5342_30.peg, 526979.3.2743_33.peg, 526979.3.5344_34.peg, BCERE0016_RS14745, WP_000094201.1, 526979.3.3807_36.peg, 526979.3.4833_36.peg, BCERE0016_RS12415, 526979.3.5343_45.peg